A KEGG organism pathway
Organism: Mycobacterium sp. MOTT36Y (Prokaryotes > Bacteria > Actinomycetota > Mycobacterium)
Genes are placed on KEGG's reference pathway by orthology. The organism may not use every step.

## Reactions
- Homogentisate => 4-Maleylacetoacetate. Homogentisate + Oxygen <=> 4-Maleylacetoacetate (R02519, EC 1.13.11.5). Catalysed by homogentisate 1,2-dioxygenase: W7S_08375, W7S_19370.
- Acrylamide => Acrylic acid. Acrylic acid + Ammonia <=> Acrylamide + H2O (R05551, EC 3.5.1.4). Catalysed by amidase: W7S_02870, W7S_06385, W7S_09445, W7S_17875.
- 3-Vinylcatechol => 2-Hydroxy-6-oxoocta-2,4,7-trienoate. 3-Vinylcatechol + Oxygen <=> 2-Hydroxy-6-oxoocta-2,4,7-trienoate (R05404, EC 1.13.11.2). Catalysed by catechol 2,3-dioxygenase: W7S_08125.
- 2-Hydroxy-6-oxoocta-2,4,7-trienoate => Acrylic acid + 2-Hydroxy-2,4-pentadienoate. 2-Hydroxy-6-oxoocta-2,4,7-trienoate + H2O <=> 2-Hydroxy-2,4-pentadienoate + Acrylic acid (R05362, EC 3.7.1.9). Catalysed by 2-hydroxymuconate-semialdehyde hydrolase: W7S_03620.
- Phenylacetaldehyde => Phenylacetic acid. Phenylacetaldehyde + NAD+ + H2O <=> Phenylacetic acid + NADH + H+ (R02536, EC 1.2.1.39). Catalysed by phenylacetaldehyde dehydrogenase: W7S_09675, W7S_12585.
- 2-Phenylacetamide => Phenylacetic acid. 2-Phenylacetamide + H2O <=> Phenylacetic acid + Ammonia (R02540, EC 3.5.1.4). Catalysed by amidase: W7S_02870, W7S_06385, W7S_09445, W7S_17875.
- Phenylacetonitrile => Phenylacetic acid. Phenylacetonitrile + 2 H2O <=> Phenylacetic acid + Ammonia (R07855, EC 3.5.5.1). Catalysed by nitrilase: W7S_20220.

Name of this pathway: Styrene degradation - Mycobacterium sp. MOTT36Y
KEGG pathway mmm00643
Class: Metabolism > Xenobiotics biodegradation and metabolism
